metacyc_16_0_correct_with_REVERSE (sthiele/pyasp): 2,4-dinitrotoluene degradation
Organism: an organism or community that the file does not name
5 reactions.
The model file names no subsystems; reactions are grouped by the subsystem or pathway that their identifiers have in BiGG, VMH, KEGG or MetaCyc, so a group may be only a fragment of its pathway.

1. R09233
   2,4-dinitrotoluene: C7H6N2O4 + oxygen: O2 + NADH: C21H27N7O14P2 -> 4-methyl-5-nitrocatechol: C7H7NO4 + NAD+: C21H26N7O14P2 + nitrite: NO2  (CCO-CYTOSOL)

2. R09234
   4-methyl-5-nitrocatechol: C7H7NO4 + oxygen: O2 + NADPH: C21H26N7O17P3 -> H+: H + 2-hydroxy-5-methylquinone: C7H5O3 + NADP+: C21H25N7O17P3 + nitrite: NO2 + H2O: H2O  (CCO-CYTOSOL)

3. R09236
   2 H+: H + 2-hydroxy-5-methylquinone: C7H5O3 + NADH: C21H27N7O14P2 -> 2,4,5-trihydroxytoluene: C7H8O3 + NAD+: C21H26N7O14P2  (CCO-CYTOSOL)

4. R09237
   2,4,5-trihydroxytoluene: C7H8O3 + oxygen: O2 -> H+: H + 2,4-dihydroxy-5-methyl-6-oxohexa-2,4-dienoate: C7H7O5  (CCO-CYTOSOL)

5. RXN-8824
   2,4-dihydroxy-5-methyl-6-oxohexa-2,4-dienoate: C7H7O5 + H2O: H2O -> methylmalonate semialdehyde: C4H5O3 + pyruvate: C3H3O3 + H+: H  (CCO-CYTOSOL)